One subsystem of Nostoc_sp__PCC_7107_net_KBase_model (jackmeersman/ComputationalBiologyResearch), a genome-scale metabolic model of Nostoc sp. PCC 7107: 3 reactions and 4 genes.
The model file names no subsystems; reactions are grouped by the subsystem or pathway that their identifiers have in BiGG, VMH, KEGG or MetaCyc, so a group may be only a fragment of its pathway.

- H2O + 5-Fluorodihydrouracil <=> H+ + 2-Fluoro-3-ureidopropionic acid in the cytosol_0. 5,6-dihydro-5-fluorouracil amidohydrolase (EC 3.5.2.2), encoded by kb|g.26316.CDS.3237 or kb|g.26316.CDS.5880.
- PRPP + 5-FU <=> PPi + 5-Fluorouridine monophosphate in the cytosol_0. 5 fluorouridine monophosphate diphosphate phospho alpha D ribosyl transferase (EC 2.4.2.10), encoded by kb|g.26316.CDS.3128.
- H2O + H+ + 5'-Deoxy-5-fluorocytidine <=> NH3 + Doxifluridine in the cytosol_0. 5'-deoxy-5-fluorocytidine aminohydrolase (EC 3.5.4.5), encoded by kb|g.26316.CDS.499.

Subsystem: Drug metabolism - other enzymes